Respiration in Lactobacillus crispatus MV 3A US
Subsystem of AGORA2 Lactobacillus crispatus MV 3A US, a genome-scale metabolic model of Lactobacillus crispatus MV 3A US, version 2.01. It holds 11 reactions and 16 genes.
Reactions are grouped by the subsystem they have in other AGORA2 strains.

1. ATP synthase (four protons for one ATP) (ATPS4), EC 3.6.3.14
   ADP [cytoplasm] + 4 H+ [extracellular] + phosphate [cytoplasm] → ATP [cytoplasm] + H2O [cytoplasm] + 3 H+ [cytoplasm]
   Genes: HMPREF0508_RS00610 and HMPREF0508_RS00600 and HMPREF0508_RS00590 and unknown genes and HMPREF0508_RS00595 and unknown genes and HMPREF0508_RS00605
   MetaNetX MNXR81785

2. cytochrome oxidase bd (ubiquinol-8: 2 protons) (CYTBD), EC 1.10.3.14
   2 H+ [cytoplasm] + 0.5 O2 [cytoplasm] + Ubiquinol-8 [cytoplasm] → H2O [cytoplasm] + 2 H+ [extracellular] + Ubiquinone-8 [cytoplasm]
   Genes: 575597.3.2121_17.peg or 575597.3.2122_19.peg
   MetaNetX MNXR55178

3. Fe2 NAD oxidoreductase (FE2DH)
   2 Fe2+ + H+ + NAD+ ⇌ 2 Fe3+ + NADH  (cytoplasm)
   Genes: HMPREF0508_RS01215 or HMPREF0508_RS01235
   MetaNetX MNXR7459

4. flavin reductase (NAD) (FLVRx), EC 1.5.1.36, 1.5.1.41
   H+ + NADH + Riboflavin → NAD+ + Reduced riboflavin  (cytoplasm)
   Genes: HMPREF0508_RS04220
   MetaNetX MNXR82867

5. ferredoxin oxidoreductase (FRDOr), EC 1.18.1.2
   Reduced ferredoxin + NADP+ ⇌ Oxidized ferredoxin + H+ + NADPH  (cytoplasm)
   Genes: WP_005720501.1
   MetaNetX MNXR2293

6. hydrogenase (ubiquinone-8: 2 protons) (HYD1), EC 1.12.99.6
   Hydrogen [cytoplasm] + 2 H+ [cytoplasm] + Ubiquinone-8 [cytoplasm] → 2 H+ [extracellular] + Ubiquinol-8 [cytoplasm]
   Genes: unknown genes and (HMPREF0508_RS10670 or WP_005725657.1) and unknown genes
   MetaNetX MNXR69266

7. NADH dehydrogenase (ubiquinone-8 ) (NADH5), EC 1.6.5.3
   H+ + NADH + Ubiquinone-8 → NAD+ + Ubiquinol-8  (cytoplasm)
   Genes: WP_005723530.1 or HMPREF0508_RS10705
   MetaNetX MNXR83430

8. NADH dehydrogenase (demethylmenaquinone-8 & 0 protons) (NADH9), EC 1.6.5.3
   2-Demethylmenaquinone 8 + H+ + NADH → 2-Demethylmenaquinol 8 + NAD+  (cytoplasm)
   Genes: WP_005723530.1 or HMPREF0508_RS10705
   MetaNetX MNXR26765

9. sn-glycerol 3-phosphate:quinone oxidoreductase (SNG3PQOR)
   Glycerol 3-phosphate + Chinone ⇌ Dihydroxyacetone phosphate + Hydroquinone  (cytoplasm)
   Genes: E6A57_RS03490

10. cytochrome oxidase bd (menaquinol-8: 2 protons) (CYTBD2), EC 1.10.3.12
   2 H+ [cytoplasm] + Menaquinol 8 [cytoplasm] + 0.5 O2 [cytoplasm] → H2O [cytoplasm] + 2 H+ [extracellular] + Menaquinone 8 [cytoplasm]
   Genes: 575597.3.2121_17.peg or 575597.3.2122_19.peg
   MetaNetX MNXR68616

11. NADH dehydrogenase (menaquinone-8 & 0 protons) (NADH10), EC 1.6.5.3
   H+ + Menaquinone 8 + NADH → Menaquinol 8 + NAD+  (cytoplasm)
   Genes: HMPREF0508_RS10705 or WP_005723530.1
   MetaNetX MNXR83428